722438.5 (emmamglass/PATHGENN), a genome-scale metabolic model of Mycoplasmoides pneumoniae FH: subsystems with one or two reactions
The model file names no subsystems; reactions are grouped by the subsystem or pathway that their identifiers have in BiGG, VMH, KEGG or MetaCyc, so a group may be only a fragment of its pathway.
The model names genes by KEGG entries, such as mpn:MPN392. These are probably homologs, not this organism's own genes.

- NAD + CoA + Pyruvate ⇌ NADH + Acetyl-CoA + CO2 in the cytosol. Pyruvate Dehydrogenase (EC 1.2.1.-, 1.2.1.M10, 1.2.4.1), encoded by mpn:MPN392 or mpn:MPN393 or mpn:MPN391 or mpj:MPNE_0452.
Subsystem: pyruvate fermentation to acetate and lactate I

- GDP-mannose + Dolichyl phosphate + H+ ⇌ Dolichyl phosphate D-mannose + GDP in the cytosol. GDPmannose:dolichyl-phosphate O-beta-D-mannosyltransferase (EC 2.4.1.83), encoded by nir:NSED_09940.
Subsystem: N-Glycan biosynthesis

- Acetate + ATP ⇌ Acetylphosphate + ADP in the cytosol. Acetate Kinase (Ec:2.7.2.1) (EC 2.7.2.15), encoded by mpm:MPNA5330.
- Phosphate + Acetyl-CoA ⇌ CoA + Acetylphosphate in the cytosol. Acetyl-Coa:Phosphate Acetyltransferase (EC 2.3.1.8), encoded by mpj:MPNE_0501.
Subsystem: Taurine and hypotaurine metabolism

- Chloral hydrate + NADH + H+ ⇌ Trichloroethanol + H2O + NAD in the cytosol. Trichloroethanol:NAD+ oxidoreductase (EC 1.1.1.1), encoded by phb:HYN04_09505.
Subsystem: Metabolism of xenobiotics by cytochrome P450

- cis-3-Chloro-2-propene-1-ol + NAD ⇌ cis-3-Chloroallyl aldehyde + NADH + H+ in the cytosol. cis-3-Chloro-2-propene-1-ol:NAD+ oxidoreductase (EC 1.1.1.1), encoded by phb:HYN04_09505.
- Formaldehyde + H2O + NAD ⇌ Formate + NADH + 2 H+ in the cytosol. Formaldehyde dehydrogenase (EC 1.2.1.46), encoded by strd:NI25_19920.
Subsystem: Chloroalkane and chloroalkene degradation

- (2-Naphthyl)methanol + NAD ⇌ 2-Naphthaldehyde + NADH + H+ in the cytosol. Alcohol:Nad+ Oxidoreductase (EC 1.1.1.1), encoded by phb:HYN04_09505.
- 1-Naphthalenemethanol + NAD ⇌ 1-Naphthaldehyde + NADH + H+ in the cytosol. 1-Hydroxymethylnaphthalene:Nad+ Oxidoreductase (EC 1.1.1.1), encoded by phb:HYN04_09505.
Subsystem: Naphthalene degradation

- 1-Alcohol + NAD ⇌ RCHO + NADH + H+ in the cytosol. primary_alcohol:NAD+ oxidoreductase (EC 1.1.1.1, 1.1.1.71), encoded by phb:HYN04_09505.
- Crotonyl-CoA + H2O ⇌ (S)-3-Hydroxybutyryl-CoA in the cytosol. Probable Enoyl-Coa Hydratase/Isomerase (EC 4.2.1.-, 4.2.1.17, 4.2.1.55), encoded by dex:HWD60_13890.
Subsystem: Fatty Acid Degradation

- 3,4-Dihydroxymandelaldehyde + NADH + H+ ⇌ 3,4-Dihydroxyphenylethyleneglycol + NAD in the cytosol. 3,4-Dihydroxyphenylglycolaldehyde Reductase (EC 1.1.1.1), encoded by phb:HYN04_09505.
- H2O + L-Tyrosine → Phenol + NH3 + Pyruvate in the cytosol. L-Tyrosine Phenol-Lyase (Deaminating; Pyruvate-Forming) (EC 4.1.99.2), no gene assigned.
Subsystem: Tyrosine metabolism

- Retinol + NAD ⇌ Retinal + NADH + H+ in the cytosol. Retinol Dehydrogenase (EC 1.1.1.1, 1.1.1.105), encoded by phb:HYN04_09505.
Subsystem: Retinol metabolism

- L-Glutamine + Glu-tRNA(Gln) + H2O + ATP ⇌ L-Glutamate + Gln-tRNA(Gln) + ADP + Phosphate + H+ in the cytosol. Glu-Trna(Gln):L-Glutamine Amido-Ligase(Adp-Forming) (EC 6.3.5.7), encoded by mpn:MPN238 or dsa:Desal_1564 or mpn:MPN237.
- Asn-tRNA(Asn) + ADP + Phosphate + L-Glutamate + 2 H+ ⇌ Asp-tRNA(Asn) + H2O + ATP + L-Glutamine in the cytosol. Asp-tRNA(Asn):L-glutamine amido-ligase (ADP-forming) (EC 6.3.5.6), encoded by mpn:MPN238 or dsa:Desal_1564 or mpn:MPN237.
Subsystem: Aminoacyl-tRNA biosynthesis

- 3-Amino-2-oxopropyl phosphate + 1-deoxy-D-xylulose5-phosphate → Pyridoxine phosphate + 2 H2O + Phosphate + H+ in the cytosol. pyridoxine 5'-phosphate synthase (EC 2.6.99.2), encoded by tmai:FVE67_08010.
Subsystem: Vitamin B6 metabolism

- Acrylamide + H2O → NH3 + Acrylate in the cytosol. Acrylamidase (EC 3.5.1.4), encoded by lagg:B0E33_10030.
Subsystem: Styrene degradation

- Indole-3-acetamide + H2O → Indoleacetate + NH3 in the cytosol. Indole Acetamide Hydrolase (EC 3.5.1.4), encoded by lagg:B0E33_10030.
Subsystem: Tryptophan metabolism

- 2-C-methyl-D-erythritol2-4-cyclodiphosphate + CMP → 2-phospho-4--cytidine5-diphospho-2-C-methyl-D-erythritol in the cytosol. 2-C-methyl-D-erythritol 2,4-cyclodiphosphate synthase (EC 4.6.1.12), encoded by tta:Theth_0375.
Subsystem: Terpenoid backbone biosynthesis

- Molybdate + 5'-O-{[({[(5aR,8R,9aR)-2-amino-4-oxo-6-sulfanyl-7-sulfido-3,5,5a,8,9a,10-hexahydro-4H-pyrano[3,2-g]pteridin-8-yl]methoxy}phosphinato)oxy]phosphinato}adenosine + H+ ⇌ Mo-molybdopterin + H2O + AMP in the cytosol. Adenylyl-Molybdopterin:Molybdate Molybdate Transferase (Amp-Forming) (EC 2.10.1.1), encoded by aai:AARI_04680 or iva:Isova_2221.
Subsystem: molybdenum cofactor biosynthesis

- 3-Hydroxypropanoyl-CoA ⇌ Acrylyl-CoA + H2O in the cytosol. 3-Hydroxypropionyl-CoA hydro-lyase (EC 4.2.1.116, 4.2.1.17), encoded by dex:HWD60_13890.
Subsystem: beta-Alanine metabolism

- 3-Hydroxybutanoyl-CoA ⇌ H2O + Crotonyl-CoA in the cytosol. Atech2 (EC 4.2.1.119, 4.2.1.17, 4.2.1.55), encoded by dex:HWD60_13890.
Subsystem: unsaturated, even numbered fatty acid beta-oxidation

- Aminofructose 6-phosphate + ribose-5-phosphate ⇌ Iminoerythrose 4-phosphate + Sedoheptulose7-phosphate in the cytosol. 1-deoxy-1-imino-D-erythrose 4-phosphate synthase (EC 2.2.1.1), encoded by mpm:MPNA0820.
Subsystem: Biosynthesis of ansamycins

- Carbamate + ATP ⇌ ADP + Carbamoylphosphate in the cytosol. ATP:carbamate phosphotransferase (EC 2.7.2.2), encoded by haxi:HAALTHF_04080n or mpn:MPN307.
- 2 H2O + 3 NADP + NH3 → 3 NADPH + 4 H+ + Nitrite in the cytosol. Nitrite Reductase (Nad(P)H) (EC 1.7.1.4), no gene assigned.
Subsystem: Nitrogen metabolism

- L-Ascorbate + Protein N-pros-phosphohistidine ⇌ L-Ascorbate 6-phosphate + Protein histidine in the cytosol. rxn07486 (EC 2.7.1.69), encoded by mpm:MPNA4950 or mpn:MPN496 or mpn:MPN494.
Subsystem: Ascorbate and aldarate metabolism

- Ala-Ala + UDP-N-acetylmuramoyl-L-alanyl-D-gamma-glutamyl-meso-2-6-diaminopimelate + ATP ⇌ UDP-N-acetylmuramoyl-L-alanyl-D-glutamyl-6-carboxy-L-lysyl-D-alanyl- D-alanine + ADP + Phosphate + H+ in the cytosol. UDP-N-acetylmuramoyl-L-alanyl-D-glutamyl-meso-2,6-diaminopimeloyl-D-alanyl-D-alanine synthetase (EC 6.3.2.10, 6.3.2.15), encoded by thu:AC731_011185.
- L-2-Aminoadipate + 2-Oxoglutarate → 2-Oxoadipate + L-Glutamate in the cytosol. 2-Aminoadipic Aminotransferase (EC 2.6.1.39), no gene assigned.
Subsystem: Lysine biosynthesis

- UDP-N-acetylmuramoyl-L-alanyl-D-glutamyl-L-lysine + ATP + Ala-Ala ⇌ UDP-N-acetylmuramoyl-L-alanyl-D-glutamyl-L-lysyl-D-alanyl-D-alanine + ADP + Phosphate + H+ in the cytosol. Udp-N-Acetylmuramoyl-L-Alanyl-D-Glutamyl-L-Lysine:Alanyl-D-Alanine Ligase (Adp-Forming) (EC 6.3.2.10), encoded by thu:AC731_011185.
Subsystem: Peptidoglycan biosynthesis

- Q + Succinate ⇌ QH2 + Fumarate in the cytosol. Complex_II (EC 1.3.5.1), encoded by lpl:lp_3491.
- NADPH + NH3 + 2-Oxoglutarate + H+ → H2O + NADP + L-Glutamate in the cytosol. Glutamate Dehyrdogenase (Nadp) (EC 1.4.1.3, 1.4.1.4), no gene assigned.
Subsystem: Citrate cycle (TCA cycle)

- (R)-Lipoic acid + ATP → PPi + Lipoyl-AMP in the cytosol. ATP:lipoate adenylyltransferase (EC 2.7.7.63), encoded by mpj:MPNE_0451.
- Lipoyl-AMP + Apoprotein ⇌ Protein N6-(lipoyl)lysine + AMP + 2 H+ in the cytosol. rxn07585 (EC 2.7.7.63), encoded by mpj:MPNE_0451.
Subsystem: Lipoic acid metabolism

- NAD + Glycine + Tetrahydrofolate ⇌ NADH + CO2 + NH3 + 5-10-Methylenetetrahydrofolate in the cytosol. Aminomethyltransferase (EC 1.4.4.2, 1.8.1.4, 2.1.2.10), encoded by mpj:MPNE_0452.
Subsystem: Glyoxylate and dicarboxylate metabolism

- 2-Oxoglutarate + NAD + CoA ⇌ Succinyl-CoA + NADH + CO2 in the cytosol. 2-Oxoglutarate dehydrogenase complex (EC 1.2.1.M9, 1.2.4.2, 1.8.1.4), encoded by mpj:MPNE_0452.
Subsystem: superpathway of cytosolic glycolysis (plants), pyruvate dehydrogenase and TCA cycle

- Cerebroside + 5-acetamido-3,5-dideoxy-D-glycero-beta-D-galacto-non-2-ulopyranosonate ⇌ GM4 + H2O in the cytosol. Acylneuraminyl hydrolase (EC 3.2.1.18), encoded by bbp:BBPR_1793.
Subsystem: Sphingolipid metabolism

- Glycerone + Phosphoenolpyruvate → Pyruvate + Glycerone-phosphate in the cytosol. Phosphoenolpyruvate:glycerone phosphotransferase (EC 2.7.1.121), encoded by amy:ADJ76_02425.
Subsystem: glycerol degradation V

- Maltose + Protein N-pros-phosphohistidine ⇌ maltose-6-phosphate + Protein histidine in the cytosol. Protein-N(pai)-phosphohistidine:sugar N(pai)-phosphotransferase (EC 2.7.1.69), encoded by sply:Q5A_010075.
Subsystem: Starch and sucrose metabolism

- p-Hydroxybenzaldehyde + H2O + NADP → 4-Hydroxybenzoate + NADPH + 2 H+ in the cytosol. 4-Hydroxybenzaldehyde:NADP+ oxidoreductase (EC 1.2.1.7), no gene assigned.
Subsystem: Toluene degradation

- DEOXY-RIBOSE-5P → Acetaldehyde + Glyceraldehyde3-phosphate in the cytosol. Deoxyribose-Phosphate Aldolase (EC 4.1.2.4), no gene assigned.
Subsystem: 2'-deoxy-alpha-D-ribose 1-phosphate degradation

- HCN + L-Cysteine → H+ + H2S + L-3-Cyanoalanine in the cytosol. L-cysteine hydrogen-sulfide-lyase (adding HCN) (EC 4.4.1.9), no gene assigned.
- L-3-Cyanoalanine + H2O → L-Asparagine in the cytosol. 3-CYANOALANINE-HYDRATASE-RXN (EC 4.2.1.65), no gene assigned.
Subsystem: Cyanoamino acid metabolism

- Thyminose + ATP → ADP + H+ + DEOXY-RIBOSE-5P in the cytosol. rxn46094_c (EC 2.7.1.15), no gene assigned.
Subsystem: 2-deoxy-D-ribose degradation I

- H2O + NAD + L-Lysine → Allysine + NADH + NH3 + H+ in the cytosol. L-Lysine:NAD+ 6-oxidoreductase (deaminating) (EC 1.4.1.18), no gene assigned.
Subsystem: Tropane, piperidine and pyridine alkaloid biosynthesis

- L-Alanine [extracellular] → L-Alanine [cytosol]. L-alanine transport via diffusion (extracellular to periplasm), no gene assigned.
Subsystem: C4 photosynthetic carbon assimilation cycle, NAD-ME type

- 2 Fe2+ [extracellular] → 2 Fe2+ [cytosol]. RXN-9458.ce, no gene assigned.
Subsystem: iron reduction and absorption

- Glycerol-3-phosphate + strcoa → CoA + 1-octadecanoyl-sn-glycerol 3-phosphate in the cytosol. Acyl-Coa:Sn-Glycerol-3-Phosphate 1-O-Acyltransferase (EC 2.3.1.15), no gene assigned.
Subsystem: superpathway of phospholipid biosynthesis I (bacteria)

- 2 H2O + Acetyl-CoA → Glyoxalate + CoA + 5 H+ in the cytosol. RXN-2802, no gene assigned.
Subsystem: formaldehyde assimilation I (serine pathway)

- Phosphate + Phenol → H2O + Phenylphosphate in the cytosol. phenol kinase, no gene assigned.
Subsystem: anaerobic aromatic compound degradation (Thauera aromatica)

- ATP + CoA + Palmitate → PPi + AMP + H+ + Palmitoyl-CoA in the cytosol. Palmitate:CoA ligase (AMP-forming) (EC 6.2.1.3), no gene assigned.
Subsystem: Fatty acid biosynthesis

- NAD + 2-Oxoadipate → (3E)-2-oxohex-3-enedioate + NADH + H+ in the cytosol. rxn44063_c, no gene assigned.
Subsystem: 2-amino-3-carboxymuconate semialdehyde degradation to glutaryl-CoA

- 2 Oxidized-ferredoxins + 2 ADP + 2 Phosphate + Divinyl chlorophyllide a → 2 Reduced-ferredoxins + 2 H2O + 2 ATP + Divinylprotochlorophyllide in the cytosol. rxn45223_c, no gene assigned.
Subsystem: superpathway of bacteriochlorophyll a biosynthesis

- Pyruvate + L-Lysine → L-Alanine + Allysine in the cytosol. L-Lysine:Pyruvate Aminotransferase, no gene assigned.
Subsystem: L-lysine degradation IX